Fructose and mannose metabolism - Streptococcus pneumoniae 670-6B (serotype 6B)
KEGG pathway snb00051
Organism: Streptococcus pneumoniae 670-6B (serotype 6B) (Prokaryotes > Bacteria > Bacilli > Streptococcus)
The steps and any description are KEGG's general ones. This genome's genes are matched to them by orthology.
Class: Metabolism > Carbohydrate metabolism

Reactions:
* D-Fructose 6-phosphate <=> D-Mannose 6-phosphate. D-Mannose 6-phosphate <=> D-Fructose 6-phosphate (R00772, EC 5.3.1.8). Catalysed by mannose-6-phosphate isomerase: manA (SP670_0786).
* D-Fructose => D-Fructose 6-phosphate. ATP + D-Fructose <=> ADP + D-Fructose 6-phosphate (R00760, EC 2.7.1.4). Catalysed by fructokinase: SP670_1814.
* D-Fructose 6-phosphate => D-Fructose 1,6-bisphosphate. ATP + D-Fructose 6-phosphate <=> ADP + D-Fructose 1,6-bisphosphate (R00756, EC 2.7.1.11). Catalysed by 6-phosphofructokinase 1: pfkA (SP670_1425).
* D-Fructose 1,6-bisphosphate <=> D-Glyceraldehyde 3-phosphate. D-Fructose 1,6-bisphosphate <=> Glycerone phosphate + D-Glyceraldehyde 3-phosphate (R01068, EC 4.1.2.13). Catalysed by fructose-bisphosphate aldolase, class II: fba (SP670_0664).
* D-Glyceraldehyde 3-phosphate <=> Glycerone phosphate (R01015, EC 5.3.1.1). Catalysed by triosephosphate isomerase (TIM): tpiA (SP670_1659).
* D-Fructose 1-phosphate <=> Glycerone phosphate + D-Glyceraldehyde (R02568, EC 4.1.2.13). Catalysed by fructose-bisphosphate aldolase, class II: fba.
* D-Fructose 1-phosphate => D-Fructose 1,6-bisphosphate. ATP + D-Fructose 1-phosphate <=> ADP + D-Fructose 1,6-bisphosphate (R13203, EC 2.7.1.56). Catalysed by 1-phosphofructokinase: pfkB (SP670_1449).
* D-Fructose => D-Fructose 1-phosphate. Protein N(pi)-phospho-L-histidine + D-Fructose <=> Protein histidine + D-Fructose 1-phosphate (R03232, EC 2.7.1.202). Catalysed by fructose PTS system EIIA component: SP670_1704; fructose PTS system EIIB component: SP670_1703; fructose PTS system EIIBC or EIIC component: SP670_1448, SP670_1702.
* D-Mannose => D-Mannose 6-phosphate. Protein N(pi)-phospho-L-histidine + D-Mannose <=> Protein histidine + D-Mannose 6-phosphate (R02630, EC 2.7.1.191). Catalysed by mannose PTS system EIIA component: SP670_0141; mannose PTS system EIIAB component: SP670_0356; mannose PTS system EIIC component: SP670_0139, SP670_0355; mannose PTS system EIID component: SP670_0140, SP670_0354.
* L-Rhamnulose => L-Rhamnulose 1-phosphate. ATP + L-Rhamnulose <=> ADP + L-Rhamnulose 1-phosphate (R03014, EC 2.7.1.5). Catalysed by rhamnulokinase: SP670_2312.
* L-Fucose <=> L-Fuculose (R03163, EC 5.3.1.25, 5.3.1.3). Catalysed by L-fucose/D-arabinose isomerase: fucI (SP670_2303).
* L-Fuculose 1-phosphate => (S)-Lactaldehyde + Glycerone phosphate. L-Fuculose 1-phosphate <=> Glycerone phosphate + (S)-Lactaldehyde (R02262, EC 4.1.2.17). Catalysed by L-fuculose-phosphate aldolase: SP670_2304.
* D-Allulose 6-phosphate <=> D-Fructose 6-phosphate (R09031, EC 5.1.3.-). Catalysed by D-allulose-6-phosphate 3-epimerase: SP670_1701.
* D-Mannitol 1-phosphate <=> D-Fructose 6-phosphate. D-Mannitol 1-phosphate + NAD+ <=> D-Fructose 6-phosphate + NADH + H+ (R00758, EC 1.1.1.17). Catalysed by mannitol-1-phosphate 5-dehydrogenase: SP670_0469.
* Mannitol => D-Mannitol 1-phosphate. Protein N(pi)-phospho-L-histidine + Mannitol <=> Protein histidine + D-Mannitol 1-phosphate (R02704, EC 2.7.1.197). Catalysed by mannitol PTS system EIIA component: SP670_0468; mannitol PTS system EIICBA or EIICB component: SP670_0466.

Compounds on the reference map, across all species:
D-Fructose 6-phosphate; D-Fructose; GDP-mannose; Glycerone phosphate; D-Glyceraldehyde 3-phosphate; D-Mannose; (S)-Lactate; L-Sorbose; alpha-D-Glucose; D-Mannose 6-phosphate; GDP-L-fucose; D-Fructose 1,6-bisphosphate; Mannitol; (S)-Lactaldehyde; Mannan; L-Rhamnose; D-Glyceraldehyde; D-Mannose 1-phosphate; D-Mannitol 1-phosphate; beta-D-Fructose 2,6-bisphosphate; D-Sorbitol; L-Rhamnulose; GDP-D-mannuronate; L-Fucose; D-Fructose 1-phosphate; Sorbitol 6-phosphate; L-Fuculose 1-phosphate; L-Rhamnulose 1-phosphate; GDP-4-dehydro-6-deoxy-D-mannose; Fructan; D-Allose; L-Fuconate; L-Fuculose; (Alginate)n; L-Rhamnonate; L-Rhamnofuranose; 1,4-beta-D-Mannan; Sorbose 1-phosphate; D-Allose 6-phosphate; GDP-6-deoxy-D-talose; L-Fucose 1-phosphate; L-Rhamnono-1,4-lactone; GDP-6-deoxy-D-mannose; beta-D-Fructose 2-phosphate; 2-Dehydro-3-deoxy-L-fuconate; 2-Dehydro-3-deoxy-L-rhamnonate; (beta-D-Mannuronate)n; Oligouronide with 4-deoxy-alpha-L-erythro-hex-4-enopyranuronosyl group; ADP-mannose; 2-(alpha-D-Mannosyl)-3-phosphoglycerate; 2-O-(alpha-D-Mannosyl)-D-glycerate; L-Fucono-1,5-lactone; D-Allulose 6-phosphate; 2,4-Diketo-3-deoxy-L-fuconate; beta-L-Fucopyranose

Related pathways:
* Glycolysis / Gluconeogenesis; Galactose metabolism; Ascorbate and aldarate metabolism; Amino sugar and nucleotide sugar metabolism; Pyruvate metabolism
